Threonine and Lysine Metabolism in an organism or community that the file does not name
Subsystem of lane122s000603_bin.3.o (franciscozorrilla/soil_auxo), a genome-scale metabolic model of an organism or community that the file does not name. It holds 11 reactions and 10 genes.
The model file names no subsystems; reactions are grouped by the subsystem or pathway that their identifiers have in BiGG, VMH, KEGG or MetaCyc, so a group may be only a fragment of its pathway.

1. Aspartate-semialdehyde dehydrogenase, EC 1.2.1.11
   L-Aspartate 4-semialdehyde + NADP+ + Phosphate ⇌ 4-Phospho-L-aspartate + H+ + NADPH  (cytosol)
   Genes: k141_186339_flag_1_multi_1_0000_len_1543_1 or k141_314459_flag_1_multi_1_0000_len_1870_3

2. Aspartate kinase, EC 2.7.2.4
   L-Aspartate + ATP ⇌ 4-Phospho-L-aspartate + ADP  (cytosol)
   Genes: k141_81266_flag_1_multi_2_0000_len_2626_1

3. L-allo-threonine dehydrogenase, EC 1.1.1.381
   L-Allo-threonine + NADP+ ⇌ L-2-Amino-3-oxobutanoate + H+ + NADPH  (cytosol)
   Genes: k141_320183_flag_1_multi_2_0000_len_3574_2

4. Dihydrodipicolinate synthase
   L-Aspartate 4-semialdehyde + Pyruvate → 2,3-Dihydrodipicolinate + 2 H2O + H+  (cytosol)

5. Dihydrodipicolinate reductase (NADPH), EC 1.3.1.26
   2,3-Dihydrodipicolinate + H+ + NADPH → NADP+ + 2,3,4,5-Tetrahydrodipicolinate  (cytosol)
   Genes: k141_214829_flag_1_multi_1_0000_len_1614_2

6. Tetrahydrodipicolinate succinylase, EC 2.3.1.117
   H2O + Succinyl-CoA + 2,3,4,5-Tetrahydrodipicolinate → CoA + N-Succinyl-2-L-amino-6-oxoheptanedioate  (cytosol)

7. Succinyldiaminopimelate transaminase, EC 2.6.1.17
   2-Oxoglutarate + N-Succinyl-LL-2,6-diaminoheptanedioate ⇌ L-Glutamate + N-Succinyl-2-L-amino-6-oxoheptanedioate  (cytosol)

8. Succinyl-diaminopimelate desuccinylase, EC 3.5.1.18
   H2O + N-Succinyl-LL-2,6-diaminoheptanedioate → LL-2,6-Diaminoheptanedioate + Succinate  (cytosol)
   Genes: k141_199189_flag_1_multi_2_0000_len_1963_1 or k141_82899_flag_1_multi_2_0000_len_4166_1

9. Diaminopimelate epimerase, EC 5.1.1.7
   LL-2,6-Diaminoheptanedioate ⇌ Meso-2,6-Diaminoheptanedioate  (cytosol)
   Genes: k141_232269_flag_1_multi_2_0000_len_5350_2

10. Threonine aldolase, EC 4.1.2.48, 4.1.2.5
   L-Threonine → Acetaldehyde + Glycine  (cytosol)
   Genes: k141_15330_flag_1_multi_1_0000_len_1984_2 or k141_62989_flag_1_multi_2_0000_len_3543_2

11. L-allo-Threonine Aldolase
   L-Allo-threonine → Acetaldehyde + Glycine  (cytosol)
   Genes: k141_15330_flag_1_multi_1_0000_len_1984_2